PWY-8086-GS in an organism or community that the file does not name
Subsystem of GCA_001077535.2 (dienerlab/2026_strain_course), a genome-scale metabolic model of an organism or community that the file does not name. It holds 5 reactions and 5 genes.

- NAD + L-Lactate <-> H+ + Pyruvate + NADH in the cytosol. (S)-Lactate:NAD+ oxidoreductase (EC 1.1.1.27), encoded by CP011968_1_2109 or CP011968_1_3376.
- Pyruvate + ATP + H2CO3 -> Phosphate + H+ + ADP + Oxaloacetate in the cytosol. Pyruvate:carbon-dioxide ligase (ADP-forming) (EC 6.4.1.1), encoded by CP011968_1_24.
- NAD + 3-Mercaptolactate <-> H+ + NADH + Mercaptopyruvate in the cytosol. 3-Mercaptolactate:NAD+ oxidoreductase (EC 1.1.1.27), encoded by CP011968_1_2109 or CP011968_1_3376.
- H+ + L-methylmalonyl-CoA -> CO2 + Propionyl-CoA in the cytosol. methylmalonyl-CoA carboxy-lyase (EC 4.1.1.9), encoded by CP011968_1_1131.
- Succinate + Propionyl-CoA <-> Succinyl-CoA + Propionate in the cytosol. Propanoyl-CoA: succinate CoA-transferase (EC 2.8.3.27), encoded by CP011968_1_2294.